Pathway: Ether lipid metabolism - Pseudomonas aeruginosa PA38182
KEGG pathway paeu00565
Organism: Pseudomonas aeruginosa PA38182 (Prokaryotes > Bacteria > other Gammaproteobacteria > Pseudomonas)
Projected from a reference pathway through KEGG orthologs, so not all of it need apply to this organism.
Only part of this genome's gene assignments is listed here.
Class: Metabolism > Lipid metabolism

Reactions:
  O-1-Alk-1-enyl-2-acyl-sn-glycero-3-phosphoethanolamine => 1-Alkenyl-2-acylglycerol. O-1-Alk-1-enyl-2-acyl-sn-glycero-3-phosphoethanolamine + H2O <=> 1-Alkenyl-2-acylglycerol + Ethanolamine phosphate (R07381, EC 3.1.4.3). Catalysed by phospholipase C: plcH_1 (BN889_00870), plcH_2 (BN889_00871), plcN (BN889_03687).
  Acylglycerone phosphate => O-Alkylglycerone phosphate. Acylglycerone phosphate + Long-chain alcohol <=> O-Alkylglycerone phosphate + Long-chain acid anion (R04311, EC 2.5.1.26). Catalysed by alkyldihydroxyacetonephosphate synthase: BN889_03379.
